Model Exported from COBRA Toolbox (emilpaulitz/PCM): MetaCyc:L-aspartate degradation I
Organism: an organism or community that the file does not name
4 reactions and 2 genes.

1. L-Aspartate:2-oxoglutarate aminotransferase (R00355_EXP_1), EC 2.6.1.1
   alpha-Ketoglutarate, 2-Oxoglutarate + Aspartate -> Glutamate + Oxaloacetate  (chloroplast)
   Genes: ATBay_0_2G22120

2. L-Aspartate:2-oxoglutarate aminotransferase (reversible) (R00355_REV_EXP_1), EC 2.6.1.1
   Glutamate + Oxaloacetate -> alpha-Ketoglutarate, 2-Oxoglutarate + Aspartate  (chloroplast)
   Genes: ATBay_0_2G22120

3. L-Aspartate:2-oxoglutarate aminotransferase (R00355_EXP_2), EC 2.6.1.1
   alpha-Ketoglutarate, 2-Oxoglutarate + Aspartate -> Glutamate + Oxaloacetate  (chloroplast)
   Genes: ATBay_0_4G38970

4. L-Aspartate:2-oxoglutarate aminotransferase (reversible) (R00355_REV_EXP_2), EC 2.6.1.1
   Glutamate + Oxaloacetate -> alpha-Ketoglutarate, 2-Oxoglutarate + Aspartate  (chloroplast)
   Genes: ATBay_0_4G38970